A KEGG organism pathway
Organism: Lactobacillus delbrueckii subsp. bulgaricus 2038 (Prokaryotes > Bacteria > Bacilli > Lactobacillus)
Projected from a reference pathway through KEGG orthologs, so not all of it need apply to this organism.

[Reaction sequence 1 (genes listed for only part of it)]
1. Malonyl-[acyl-carrier protein] => Malonyl-[acp] methyl ester. Reaction R09543. No gene is listed for this step.
2. Malonyl-[acp] methyl ester => 3-Ketoglutaryl-[acp] methyl ester. Malonyl-[acp] methyl ester + Malonyl-[acyl-carrier protein] <=> 3-Ketoglutaryl-[acp] methyl ester + CO2 + Acyl-carrier protein (R10115, EC 2.3.1.179). Catalysed by 3-oxoacyl-[acyl-carrier-protein] synthase II: LBU_0765.
3. 3-Ketoglutaryl-[acp] methyl ester => 3-Hydroxyglutaryl-[acp] methyl ester. 3-Ketoglutaryl-[acp] methyl ester + NADPH + H+ <=> 3-Hydroxyglutaryl-[acp] methyl ester + NADP+ (R10116, EC 1.1.1.100). Catalysed by 3-oxoacyl-[acyl-carrier protein] reductase: LBU_0499, LBU_0764.
4. 3-Hydroxyglutaryl-[acp] methyl ester => Enoylglutaryl-[acp] methyl ester. 3-Hydroxyglutaryl-[acp] methyl ester <=> Enoylglutaryl-[acp] methyl ester + H2O (R10117, EC 4.2.1.59). Catalysed by 3-hydroxyacyl-[acyl-carrier-protein] dehydratase: LBU_0767, LBU_1476.
5. Enoylglutaryl-[acp] methyl ester => Glutaryl-[acp] methyl ester. Enoylglutaryl-[acp] methyl ester + NADPH + H+ <=> Glutaryl-[acp] methyl ester + NADP+ (R10118, EC 1.3.1.10). Catalysed by enoyl-[acyl-carrier protein] reductase I: LBU_0771.
6. Glutaryl-[acp] methyl ester => 3-Ketopimeloyl-[acp] methyl ester. Glutaryl-[acp] methyl ester + Malonyl-[acyl-carrier protein] <=> 3-Ketopimeloyl-[acp] methyl ester + CO2 + Acyl-carrier protein (R10119, EC 2.3.1.179). Catalysed by 3-oxoacyl-[acyl-carrier-protein] synthase II: LBU_0765.
7. 3-Ketopimeloyl-[acp] methyl ester => 3-Hydroxypimeloyl-[acp] methyl ester. 3-Ketopimeloyl-[acp] methyl ester + NADPH + H+ <=> 3-Hydroxypimeloyl-[acp] methyl ester + NADP+ (R10120, EC 1.1.1.100). Catalysed by 3-oxoacyl-[acyl-carrier protein] reductase: LBU_0499, LBU_0764.
8. 3-Hydroxypimeloyl-[acp] methyl ester => Enoylpimeloyl-[acp] methyl ester. 3-Hydroxypimeloyl-[acp] methyl ester <=> Enoylpimeloyl-[acp] methyl ester + H2O (R10121, EC 4.2.1.59). Catalysed by 3-hydroxyacyl-[acyl-carrier-protein] dehydratase: LBU_0767, LBU_1476.
9. Enoylpimeloyl-[acp] methyl ester => Pimeloyl-[acyl-carrier protein] methyl ester. Enoylpimeloyl-[acp] methyl ester + NADPH + H+ <=> Pimeloyl-[acyl-carrier protein] methyl ester + NADP+ (R10122, EC 1.3.1.10). Catalysed by enoyl-[acyl-carrier protein] reductase I: LBU_0771.
10. Pimeloyl-[acyl-carrier protein] methyl ester => Pimeloyl-[acyl-carrier protein]. Reaction R09725. No gene is listed for this step.

[Further reactions]
* Biotin => Biotinyl-5'-AMP. ATP + Biotin <=> Diphosphate + Biotinyl-5'-AMP (R01074, EC 6.3.4.15). Catalysed by BirA family transcriptional regulator, biotin operon repressor / biotin---[acetyl-CoA-carboxylase] ligase: LBU_0772.
* Biotinyl-5'-AMP => Holo-[carboxylase]. Biotinyl-5'-AMP + Apo-[carboxylase] <=> AMP + Holo-[carboxylase] (R05145, EC 6.3.4.15). Catalysed by BirA family transcriptional regulator, biotin operon repressor / biotin---[acetyl-CoA-carboxylase] ligase: LBU_0772.

The pathway described above: Biotin metabolism - Lactobacillus delbrueckii subsp. bulgaricus 2038
KEGG pathway ldl00780
Class: Metabolism > Metabolism of cofactors and vitamins
